Marvinbryantia_formatexigens_I_52_DSM_14469 (opencobra/cobratoolbox): Nucleotide sugar metabolism
Organism: Marvinbryantia formatexigens
3 reactions and 4 genes.

- H+ + dTTP + D-Glucose 1-phosphate → Diphosphate + dTDP-glucose(2-) in the cytosol. glucose-1-phosphate thymidylyltransferase (EC 2.7.7.24), encoded by 478749.5.peg.2202.
- dTDP-glucose(2-) → H2O + dTDP-4-dehydro-6-deoxy-alpha-D-glucose(2-) in the cytosol. dTDPglucose 4,6-dehydratase (EC 4.2.1.46), encoded by 478749.5.peg.1261 or 478749.5.peg.2203.
- dTDP-4-dehydro-6-deoxy-alpha-D-glucose(2-) → dTDP-4-dehydro-6-deoxy-L-mannose(2-) in the cytosol. dTDP-4-dehydrorhamnose 3,5-epimerase (EC 5.1.3.13), encoded by 478749.5.peg.2201.

Genes: 478749.5.peg.2202, 478749.5.peg.2201, 478749.5.peg.1261, 478749.5.peg.2203